Path2Models BMID000000141218: Reactions with no subsystem (part 7 of 7)
Organism: Burkholderia cenocepacia (strain AU 1054)
887 reactions and 826 genes.

757. RXN-14047
   citrate <-> D-threo-isocitrate(3-)  (intracellular)
   Genes: MetaCyc_GHKX_3747_MONOMER or MetaCyc_GHKX_4513_MONOMER or MetaCyc_GHKX_5423_MONOMER

758. MNXR24752_i, EC 3.1.1.1
   H(+) + methanol + salicylate <-> methyl salicylate + H2O  (intracellular)
   Genes: MetaCyc_GHKX_4374_MONOMER or MetaCyc_GHKX_2037_MONOMER

759. MNXR62026_i, EC 2.1.2.9
   (6S)-5,6,7,8-tetrahydrofolate + N-formylmethionyl-tRNA(fMet) <-> 10-formyltetrahydrofolate(2-) + L-methionyl-tRNA(fMet)  (intracellular)
   Genes: MetaCyc_GHKX_2560_MONOMER

760. phosphate-monoester phosphohydrolase (MNXR56440_i), EC 3.1.3.1, 3.1.3.2
   a primary alcohol + phosphate <-> phosphate monoester (0) + H2O  (intracellular)
   Genes: MetaCyc_GHKX_6354_MONOMER or MetaCyc_GHKX_4890_MONOMER

761. MNXR61965_i, EC 5.3.1.12
   keto-D-fructuronate <-> D-glucuronate  (intracellular)

762. MNXR24137_i, EC 3.2.2.27
   uracil + an AP(apurinic or apyrimidinic) site created by glycosylic bond cleavage <-> a DNA with uracil  (intracellular)
   Genes: MetaCyc_GHKX_2208_MONOMER or MetaCyc_GHKX_2630_MONOMER

763. MNXR62085_i, EC 2.4.2.29
   H(+) + queuine + a guanine34 in tRNA <-> guanine + queuosine at position 34 of a tRNA  (intracellular)
   Genes: MetaCyc_GHKX_244_MONOMER

764. MNXR49556_i
   an epoxyqueuosine34 in tRNA <-> queuosine at position 34 of a tRNA  (intracellular)
   Genes: MetaCyc_GHKX_1995_MONOMER

765. MNXR21031_i
   (5-hydroxyindol-3-yl)acetaldehyde + L-cysteine zwitterion <-> 5-hydroxyindole thiazolidine carboxylate + H2O  (intracellular)

766. MNXR61826_i
   2 H(+) + (3E)-2-oxohex-3-enedioate + HSO(3)(-) <-> H(+) + a sulfo-aldehyde intermediate + H2O  (intracellular)

767. MNXR23192_i
   H(+) + HSO(3)(-) <-> HSO(3)(-)  (intracellular)

768. Acetaldehyde oxime hydro-lyase (MNXR15166_i), EC 4.99.1.5
   H2O + a nitrile <-> aldoxime  (intracellular)
   Genes: Bcen_4080

769. citrate hydroxymutase (MNXR30608_i), EC 4.2.1.3
   isocitrate(3-) <-> citrate  (intracellular)
   Genes: Bcen_3672 or Bcen_4439 or Bcen_5346

770. 3-isopropylmalate dehydratase (MNXR6217_i), EC 4.2.1.33
   (2S)-2-isopropylmalate(2-) <-> (2R,3S)-3-isopropylmalate(2-)  (intracellular)
   Genes: Bcen_4418 or Bcen_4416 or MetaCyc_GHKX_4490_MONOMER or MetaCyc_GHKX_4492_MONOMER

771. MNXR24190_i, EC 6.5.1.-
   a 3' half-tRNA molecule with a hydroxyl on its 5' end <-> a ligated tRNA  (intracellular)
   Genes: MetaCyc_GHKX_6189_MONOMER or MetaCyc_GHKX_2758_MONOMER

772. MNXR24139_i, EC 3.2.2.23
   an AP(apurinic or apyrimidinic) site created by glycosylic bond cleavage <-> a damaged DNA (purine or pyrimidine)  (intracellular)
   Genes: MetaCyc_GHKX_2230_MONOMER

773. MNXR61929_i, EC 4.1.99.3
   cyclobutadipyrimidine <-> DNA-Adjacent-Pyrimidines  (intracellular)
   Genes: MetaCyc_GHKX_5983_MONOMER

774. MNXR20621_i, EC 1.11.1.7
   2 H2O + 2 a phenoxyl radical of a phenolic donor <-> a phenolic donor + hydrogen peroxide  (intracellular)
   Genes: MetaCyc_GHKX_336_MONOMER

775. MNXR22022_i, EC 3.1.1.1
   H2O + benzyl-6-hydroxy-2-cyclohexene-on-oyl <-> H(+) + benzyl alcohol + 6-hydroxy-2-cyclohexen-one-carboxylate  (intracellular)
   Genes: MetaCyc_GHKX_4374_MONOMER or MetaCyc_GHKX_2037_MONOMER

776. MNXR22021_i, EC 3.1.1.1
   H2O + salicyl-6-hydroxy-2-cyclohexene-on-oyl <-> H(+) + salicyl alcohol + 6-hydroxy-2-cyclohexen-one-carboxylate  (intracellular)
   Genes: MetaCyc_GHKX_4374_MONOMER or MetaCyc_GHKX_2037_MONOMER

777. D-Ala-D-Ala dipeptidase (MNXR612_i), EC 3.4.13.22, 3.4.17.14
   H2O + D-alanyl-D-alanine <-> 2 D-alanine zwitterion  (intracellular)
   Genes: MetaCyc_GHKX_3853_MONOMER

778. MNXR19855_i, EC 3.4.17.13
   D-alanine zwitterion + N-Acetyl-D-glucosaminyl-N-acetylmuramoyl-L-Ala-D-glutamyl-6-carboxy-L-lysine <-> N-Acetyl-D-glucosaminyl-N-acetylmuramoyl-L-Ala-D-glutamyl-6-carboxy-L-lysyl-D-alanine + H2O  (intracellular)
   Genes: MetaCyc_GHKX_6204_MONOMER

779. MNXR26737_i, EC 3.4.17.13
   H2O + L-alanyl-gamma-D-glutamyl-meso-diaminopimelate-D-alanine <-> L-alanyl-gamma-D-glutamyl-meso-diaminopimelate + D-alanine zwitterion  (intracellular)
   Genes: MetaCyc_GHKX_6204_MONOMER

780. MNXR21182_i
   4 H2O + 2 a peptidoglycan dimer (mycobacteria) <-> H(+) + a peptidoglycan with D,D cross-links (mycobacteria) + 4 D-alanine zwitterion + ω, mono-trans,octa-cis-decaprenyl diphosphate  (intracellular)
   Genes: MetaCyc_GHKX_5501_MONOMER

781. MNXR21372_i, EC 2.4.1.-
   H(+) + ω, mono-trans,octa-cis-decaprenyl diphosphate + a peptidoglycan dimer (mycobacteria) <-> 2 N-acetylglucosamine--N-acetylmuramyl-(pentapeptide) pyrophosphoryl-decaprenol  (intracellular)
   Genes: MetaCyc_GHKX_5501_MONOMER

782. MNXR21181_i
   4 H2O + 2 a peptidoglycan dimer (mycobacteria) <-> H(+) + a peptidoglycan with L,D cross-links (mycobacteria) + 4 D-alanine zwitterion + ω, mono-trans,octa-cis-decaprenyl diphosphate  (intracellular)

783. MNXR62278_i, EC 3.4.16.4
   H(+) + a peptidoglycan with D,D cross-link (S. aureus) + 4 D-alanine zwitterion + Undecaprenyl diphosphate <-> 2 a peptidoglycan dimer (S. aureus) + 3 H2O  (intracellular)
   Genes: MetaCyc_GHKX_2052_MONOMER or MetaCyc_GHKX_2325_MONOMER

784. MNXR62347_i, EC 2.4.1.129
   H(+) + a peptidoglycan dimer (S. aureus) + Undecaprenyl diphosphate <-> 2 undecaprenyldiphospho-N-acetyl-(N-acetylglucosaminyl)muramoyl-L-alanyl-D-isoglutaminyl-(glycyl)5-L-lysyl-D-alanyl-D-alanine  (intracellular)
   Genes: MetaCyc_GHKX_3182_MONOMER or MetaCyc_GHKX_4081_MONOMER or MetaCyc_GHKX_4214_MONOMER or MetaCyc_GHKX_5501_MONOMER or MetaCyc_GHKX_75_MONOMER or MetaCyc_GHKX_2546_MONOMER or MetaCyc_GHKX_2776_MONOMER

785. MNXR19851_i, EC 3.4.16.4
   D-alanine zwitterion + a N-acetylglucosamine--N-acetylmuramyl-(tetrapeptide) pyrophosphoryl-undecaprenol <-> a lipid II + H2O  (intracellular)
   Genes: MetaCyc_GHKX_2052_MONOMER or MetaCyc_GHKX_2325_MONOMER

786. MNXR62358_i, EC 3.4.16.4
   H(+) + a peptidoglycan with D,D cross-link (E. faecium) + 4 D-alanine zwitterion + Undecaprenyl diphosphate <-> 2 a peptidoglycan dimer (E. faeciums) + 3 H2O  (intracellular)
   Genes: MetaCyc_GHKX_2052_MONOMER or MetaCyc_GHKX_2325_MONOMER

787. MNXR62357_i, EC 2.4.1.129
   H(+) + a peptidoglycan dimer (E. faeciums) + Undecaprenyl diphosphate <-> 2 N-acetylmuramoyl-L-alanyl-D-isoglutaminyl-N-(β-D-asparaginyl)-L-lysyl-D-alanyl-D-alanine-diphosphoundecaprenyl-N-acetylglucosamine  (intracellular)
   Genes: MetaCyc_GHKX_3182_MONOMER or MetaCyc_GHKX_4081_MONOMER or MetaCyc_GHKX_4214_MONOMER or MetaCyc_GHKX_5501_MONOMER or MetaCyc_GHKX_75_MONOMER or MetaCyc_GHKX_2546_MONOMER or MetaCyc_GHKX_2776_MONOMER

788. MNXR62348_i, EC 3.4.16.4
   a peptidoglycan dimer (meso-diaminopimelate containing) + 2 H2O <-> a peptidoglycan with D,D cross-links (meso-diaminopimelate containing) + 2 D-alanine zwitterion + Undecaprenyl diphosphate  (intracellular)
   Genes: MetaCyc_GHKX_2052_MONOMER or MetaCyc_GHKX_2325_MONOMER

789. MNXR61525_i, EC 2.4.1.129
   undecaprenyldiphosphonato-N-acetyl-(N-acetylglucosaminyl)muramoyl-L-alanyl-gamma-D-glutamyl-L-lysyl-D-alanyl-D-alanine + peptidoglycan <-> peptidoglycan + Undecaprenyl diphosphate  (intracellular)
   Genes: MetaCyc_GHKX_3182_MONOMER or MetaCyc_GHKX_4081_MONOMER or MetaCyc_GHKX_4214_MONOMER or MetaCyc_GHKX_5501_MONOMER or MetaCyc_GHKX_75_MONOMER or MetaCyc_GHKX_2546_MONOMER or MetaCyc_GHKX_2776_MONOMER

790. MNXR62355_i, EC 2.4.1.129
   H(+) + a peptidoglycan dimer (tetrapeptide) + Undecaprenyl diphosphate <-> 2 N-acetylmuramoyl-L-alanyl-D-isoglutaminyl-N-(β-D-asparaginyl)-L-lysyl-D-alanine-diphosphoundecaprenyl-N-acetylglucosamine  (intracellular)
   Genes: MetaCyc_GHKX_3182_MONOMER or MetaCyc_GHKX_4081_MONOMER or MetaCyc_GHKX_4214_MONOMER or MetaCyc_GHKX_5501_MONOMER or MetaCyc_GHKX_75_MONOMER or MetaCyc_GHKX_2546_MONOMER or MetaCyc_GHKX_2776_MONOMER

791. MNXR63920_i, EC 2.4.1.129
   H(+) + a peptidoglycan dimer (meso-diaminopimelate containing) + Undecaprenyl diphosphate <-> 2 N-acetylmuramoyl-L-alanyl-D-glutamyl-meso-2,6-diaminopimelyl-D-alanyl-D-alanine-diphosphoundecaprenyl-N-acetylglucosamine  (intracellular)
   Genes: MetaCyc_GHKX_136_MONOMER or MetaCyc_GHKX_3182_MONOMER or MetaCyc_GHKX_4081_MONOMER or MetaCyc_GHKX_4214_MONOMER or MetaCyc_GHKX_5501_MONOMER or MetaCyc_GHKX_75_MONOMER or MetaCyc_GHKX_2546_MONOMER or MetaCyc_GHKX_2776_MONOMER

792. MNXR10776_i, EC 3.1.1.13, 3.1.1.2, 3.1.1.3
   H(+) + butyrate + 1,2-dibutyrin <-> tributyrin + H2O  (intracellular)
   Genes: MetaCyc_GHKX_4525_MONOMER or MetaCyc_GHKX_5328_MONOMER

793. D-arabinose-5-phosphate aldose-ketose-isomerase (MNXR300_i), EC 5.3.1.13
   D-arabinose 5-phosphate <-> D-ribulose 5-phosphate(2-)  (intracellular)
   Genes: MetaCyc_GHKX_2218_MONOMER

794. MNXR63873_i, EC 2.7.7.-
   single-stranded DNA <-> a short RNA Segment  (intracellular)
   Genes: MetaCyc_GHKX_4556_MONOMER

795. MNXR24434_i, EC 3.1.3.12
   trehalose-trans-methoxy-mono-mycolate + phosphate <-> 6-O-trans-methoxy-mycolyl-trehalose-6-phosphate + H2O  (intracellular)
   Genes: MetaCyc_GHKX_700_MONOMER

796. ATP:1,6-anhydro-N-acetylmuramate 6-phosphotransferase (MNXR726_i), EC 2.7.1.170
   H2O + 1,6-anhydro-N-acetyl-beta-muramate + ATP <-> H(+) + N-acetyl-beta-muramate 6-phosphate + ADP  (intracellular)
   Genes: MetaCyc_GHKX_205_MONOMER

797. MNXR24433_i, EC 3.1.3.12
   trehalose-cis-methoxy-mono-mycolate + phosphate <-> 6-O-cis-methoxy-mycolyl-trehalose-6-phosphate + H2O  (intracellular)
   Genes: MetaCyc_GHKX_700_MONOMER

798. MNXR49336_i, EC 5.2.1.8
   peptidylproline (ω = 180) <-> peptidylproline (ω = 0)  (intracellular)
   Genes: MetaCyc_GHKX_6082_MONOMER or MetaCyc_GHKX_1934_MONOMER or MetaCyc_GHKX_6083_MONOMER or MetaCyc_GHKX_4602_MONOMER

799. MNXR62919_i, EC 3.1.3.27
   H2O + phosphatidylglycerophosphate (1-octadecenoyl(9Z), 2-palmitoyl) <-> phosphate + 1-18:1-2-16:0-phosphatidylglycerol  (intracellular)
   Genes: MetaCyc_GHKX_151_MONOMER

800. MNXR24324_i, EC 3.1.13.1
   AMP + RNase II substrate with no poly-A tail <-> RNase II poly-A substrate mRNA  (intracellular)
   Genes: MetaCyc_GHKX_134_MONOMER or MetaCyc_GHKX_649_MONOMER or MetaCyc_GHKX_1730_MONOMER or MetaCyc_GHKX_1096_MONOMER

801. MNXR21744_i, EC 5.4.99.23
   a 23S rRNA pseudouridine1911/1915/1917 <-> a 23S rRNA uridine1911/1915/1917  (intracellular)
   Genes: MetaCyc_GHKX_650_MONOMER

802. MNXR24436_i, EC 3.1.3.12
   trehalose-trans-keto-mono-mycolate + phosphate <-> 6-O-trans-keto-mycolyl-trehalose-6-phosphate + H2O  (intracellular)
   Genes: MetaCyc_GHKX_700_MONOMER

803. MNXR24432_i, EC 3.1.3.12
   alpha,alpha'-trehalose 6-mycolate + phosphate <-> 6-O-mycolyl-trehalose-6-phosphate + H2O  (intracellular)
   Genes: MetaCyc_GHKX_700_MONOMER

804. MNXR58824_i, EC 2.7.1.167
   H(+) + D-glycero-beta-D-manno-heptose 1,7-bisphosphate + ADP <-> D-glycero-D-manno-heptose 7-phosphate + ATP  (intracellular)
   Genes: MetaCyc_GHKX_589_MONOMER

805. D-glycero-beta-D-manno-heptose-7-phosphate aldose-ketose-isomerase (MNXR19002_i), EC 5.3.1.28
   sedoheptulose 7-phosphate(2-) <-> D-glycero-D-manno-heptose 7-phosphate  (intracellular)
   Genes: MetaCyc_GHKX_2881_MONOMER

806. MNXR32942_i, EC 5.3.1.5
   aldehydo-D-xylose <-> D-xylulose  (intracellular)
   Genes: MetaCyc_GHKX_964_MONOMER or MetaCyc_GHKX_970_MONOMER or MetaCyc_GHKX_972_MONOMER or MetaCyc_GHKX_1543_MONOMER or MetaCyc_GHKX_2119_MONOMER or MetaCyc_GHKX_6604_MONOMER

807. MNXR5372_i, EC 2.7.1.17
   H(+) + D-xylulose 5-phosphate(2-) + ADP <-> ATP + D-xylulose  (intracellular)
   Genes: MetaCyc_GHKX_6603_MONOMER or MetaCyc_GHKX_5143_MONOMER or MetaCyc_GHKX_2020_MONOMER or MetaCyc_GHKX_3626_MONOMER

808. MNXR61951_i, EC 2.4.1.-
   H(+) + dTDP + alpha-D-FucNAc4-(1->4)-beta-D-ManNAcA-(1->4)-D-GlcNAc-undecaprenyl diphosphate <-> beta-D-ManNAcA-(1->4)-alpha-D-GlcNAc-1-diphospho-ditrans,octacis-undecaprenol + dTDP-4-acetamido-4,6-dideoxy-D-galactose  (intracellular)

809. MNXR24435_i, EC 3.1.3.12
   trehalose-cis-keto-mono-mycolate + phosphate <-> 6-O-cis-keto-mycolyl-trehalose-6-phosphate + H2O  (intracellular)
   Genes: MetaCyc_GHKX_700_MONOMER

810. MNXR10991_i, EC 3.5.2.2
   H(+) + N-carbamoylglycine <-> hydantoin + H2O  (intracellular)
   Genes: MetaCyc_GHKX_6483_MONOMER or MetaCyc_GHKX_1628_MONOMER

811. MNXR24228_i, EC 3.5.1.28
   GlcNAc-1,6-anhMurNAc-L-Ala-γ-D-Glu-DAP-D-Ala + H2O <-> N-acetyl-β-D-glucosamine(anhydrous)-N-acetylmuramate + L-alanyl-gamma-D-glutamyl-meso-diaminopimelate-D-alanine  (intracellular)
   Genes: MetaCyc_GHKX_116_MONOMER or MetaCyc_GHKX_1997_MONOMER

812. MNXR63890_i, EC 3.2.1.52
   N-acetyl-beta-D-glucosamine + 1,6-anhydro-N-acetyl-beta-muramate <-> N-acetyl-β-D-glucosamine(anhydrous)-N-acetylmuramate + H2O  (intracellular)
   Genes: MetaCyc_GHKX_677_MONOMER or MetaCyc_GHKX_2253_MONOMER

813. MNXR2316_i, EC 6.3.3.2
   (6R)-5,10-methenyltetrahydrofolate + ADP + phosphate <-> (6S)-5-formyltetrahydrofolate(2-) + ATP  (intracellular)
   Genes: MetaCyc_GHKX_2468_MONOMER

814. MNXR23805_i
   CoA + ATP + (3S)-3-isopropenyl-6-oxoheptanoate <-> (3S)-3-isopropenyl-6-oxoheptanoyl-CoA + ADP + phosphate  (intracellular)

815. Nomega,Nomega'-dimethyl-L-arginine dimethylamidohydrolase (MNXR7023_i), EC 3.5.3.18
   H2O + N(omega),N(omega)-dimethyl-L-arginine <-> L-citrulline zwitterion + dimethylaminium  (intracellular)
   Genes: MetaCyc_GHKX_4498_MONOMER

816. MNXR20567_i, EC 2.7.1.59
   H(+) + N-acetyl-D-glucosamine 6-phosphate + ADP <-> N-acetyl-beta-D-glucosamine + ATP  (intracellular)

817. MNXR23801_i
   H(+) + (1R,4S)-1-hydroxylimonen-2-one + reduced DCPIP <-> (1R,2R,4S)-limonene-1,2-diol + 2,6-dichloroindophenol  (intracellular)
   Genes: MetaCyc_GHKX_6500_MONOMER

818. MNXR24256_i, EC 5.1.3.-, 5.1.3.n3
   beta-L-rhamnopyranose <-> alpha-L-rhamnopyranose  (intracellular)
   Genes: MetaCyc_GHKX_6499_MONOMER

819. MNXR20475_i, EC 2.7.1.95
   H(+) + a kanamycin-3-phosphate + ADP <-> kanamycins + ATP  (intracellular)
   Genes: MetaCyc_GHKX_6409_MONOMER or MetaCyc_GHKX_6414_MONOMER or MetaCyc_GHKX_4763_MONOMER or MetaCyc_GHKX_5096_MONOMER or MetaCyc_GHKX_2146_MONOMER

820. MNXR9823_i, EC 3.3.2.8
   H2O + (4R)-limonene 1alpha,2alpha-epoxide <-> (1S,2S,4R)-limonene-1,2-diol  (intracellular)
   Genes: MetaCyc_GHKX_3060_MONOMER

821. MNXR63918_i, EC 3.1.2.-
   H2O + 3-trans,5-cis-tetradecadienoyl-CoA <-> H(+) + CoA + 3-trans,5-cis-tetradecadienoate  (intracellular)

822. MNXR62226_i, EC 4.1.2.25
   glycolaldehyde + 2-amino-6-(hydroxymethyl)-7,8-dihydropteridin-4-ol <-> 7,8-dihydromonapterin  (intracellular)
   Genes: MetaCyc_GHKX_3294_MONOMER or MetaCyc_GHKX_2412_MONOMER

823. MNXR56429_i, EC 3.1.3.3
   H(+) + serine zwitterion + phosphate <-> H(+) + O-phosphonatooxyserine(2-) + H2O  (intracellular)
   Genes: MetaCyc_GHKX_6399_MONOMER

824. MNXR61953_i, EC 3.1.1.25
   H(+) + D-galactonate <-> D-glucono-1,4-lactone + H2O  (intracellular)

825. MNXR63919_i
   3-trans,5-cis-tetradecadienoyl-CoA <-> 2-trans,5-cis-tetradecadienoyl-CoA  (intracellular)

826. MNXR24269_i
   H2O + 2-trans,5-cis-tetradecadienoyl-CoA <-> 3-hydroxy-5-cis-tetradecenoyl-CoA  (intracellular)
   Genes: MetaCyc_GHKX_3484_MONOMER or MetaCyc_GHKX_3915_MONOMER or MetaCyc_GHKX_4363_MONOMER or MetaCyc_GHKX_4985_MONOMER or MetaCyc_GHKX_4988_MONOMER or MetaCyc_GHKX_5429_MONOMER

827. MNXR6608_i, EC 3.3.2.8
   limonene 1,2-epoxide + H2O <-> limonene-1,2-diol  (intracellular)
   Genes: MetaCyc_GHKX_3060_MONOMER

828. MNXR24096_i, EC 1.14.13.105
   H(+) + 3-isopropenyl-6-oxoheptanoate <-> 7-hydroxy-4-isopropenyl-7-methyloxepan-2-one  (intracellular)

829. MNXR55552_i, EC 2.7.6.5
   H(+) + guanosine 3',5'-bis(diphosphate) + AMP <-> ATP + GDP(2-)  (intracellular)
   Genes: MetaCyc_GHKX_532_MONOMER or MetaCyc_GHKX_1016_MONOMER

830. MNXR63988_i, EC 1.17.4.-
   H2O + dGDP + an oxidized NrdH glutaredoxin-like protein <-> GDP(2-) + a reduced NrdH glutaredoxin-like protein  (intracellular)

831. MNXR63987_i, EC 1.17.4.-
   H2O + dADP + an oxidized NrdH glutaredoxin-like protein <-> ADP + a reduced NrdH glutaredoxin-like protein  (intracellular)

832. MNXR62119_i, EC 1.17.4.-
   CDP + an oxidized NrdH glutaredoxin-like protein <-> H2O + dCDP + a reduced NrdH glutaredoxin-like protein  (intracellular)

833. MNXR63986_i, EC 1.17.4.-
   UDP + a reduced NrdH glutaredoxin-like protein <-> H2O + dUDP + an oxidized NrdH glutaredoxin-like protein  (intracellular)

834. RXN-14063
   adenosylcobinamide + GTP <-> adenosylcobinamide phosphate(1-) + GDP(2-) + H(+)  (intracellular)

835. MNXR61609_i, EC 2.7.1.156
   H(+) + a purine diphosphate + adenosylcobinamide phosphate(1-) <-> a purine triphosphate + adenosylcobinamide  (intracellular)
   Genes: MetaCyc_GHKX_1879_MONOMER

836. MNXR20792_i
   (S)-4,5-dihydroxypentane-2,3-dione <-> (2S,4S)-2-methyl-2,4-dihydroxydihydrofuran-3-one  (intracellular)

837. MNXR20794_i
   H2O + (2S,4S)-2-methyl-2,4-dihydroxydihydrofuran-3-one <-> (2S,4S)-2-methyl-2,3,3,4-tetrahydroxytetrahydrofuran  (intracellular)

838. MNXR20571_i, EC 5.1.3.8
   an N-acyl-D-mannosamine <-> an N-acyl-D-glucosamine  (intracellular)
   Genes: MetaCyc_GHKX_2406_MONOMER

839. MNXR20037_i, EC 5.3.3.14
   a cis-Δ3-decenoyl-[acp] <-> a trans-Δ2-decenoyl-[acp]  (intracellular)

840. MNXR19655_i, EC 3.1.22.4
   DNA combined with exogenous DNA to form a recombinational junction <-> resolution of recombinational junction formation of two intact strands  (intracellular)
   Genes: MetaCyc_GHKX_211_MONOMER or MetaCyc_GHKX_213_MONOMER

841. MNXR62124_i
   (S)-4,5-dihydroxypentane-2,3-dione <-> (2R,4S)-2-methyl-2,4-dihydroxydihydrofuran-3-one  (intracellular)

842. MNXR62125_i
   H2O + (2R,4S)-2-methyl-2,4-dihydroxydihydrofuran-3-one <-> (2R,4S)-2-methyltetrahydrofuran-2,3,3,4-tetrol  (intracellular)

843. MNXR62109_i, EC 3.7.1.-
   H(+) + 5-dehydro-2-deoxy-D-gluconate <-> H(+) + 3D-3,5/4-trihydroxycyclohexane-1,2-dione + H2O  (intracellular)

844. MNXR56795_i, EC 4.2.1.44
   H(+) + 3D-3,5/4-trihydroxycyclohexane-1,2-dione + H2O <-> 2D-2,3,5/4,6-pentahydroxycyclohexanone  (intracellular)
   Genes: MetaCyc_GHKX_972_MONOMER

845. MNXR63002_i
   2-Hydroxy-2,4-pentadienoate <-> (3Z)-2-oxopent-3-enoate  (intracellular)

846. MNXR24194_i, EC 5.99.1.-
   a DNA segment <-> a DNA segment in reverse orientation  (intracellular)
   Genes: MetaCyc_GHKX_2085_MONOMER

847. MNXR48354_i, EC 5.4.99.12
   a tRNA pseudouridine38-40 <-> a tRNA uridine38-40  (intracellular)
   Genes: MetaCyc_GHKX_4485_MONOMER

848. MNXR61729_i, EC 3.2.1.89
   H2O + a plant arabinogalactan type I <-> a galactotetraose  (intracellular)
   Genes: MetaCyc_GHKX_4952_MONOMER

849. MNXR61838_i, EC 5.99.1.3
   ATP + double-stranded DNA <-> a negatively supercoiled DNA + ADP + phosphate  (intracellular)
   Genes: MetaCyc_GHKX_577_MONOMER or MetaCyc_GHKX_1789_MONOMER or MetaCyc_GHKX_2604_MONOMER

850. MNXR20040_i, EC 5.99.1.2
   a negatively supercoiled DNA <-> a relaxed DNA  (intracellular)
   Genes: MetaCyc_GHKX_5709_MONOMER or MetaCyc_GHKX_1788_MONOMER or MetaCyc_GHKX_2565_MONOMER

851. MNXR63871_i
   ADP + single-stranded DNA + phosphate <-> a supercoiled duplex DNA + ATP  (intracellular)
   Genes: MetaCyc_GHKX_6306_MONOMER or MetaCyc_GHKX_6382_MONOMER or MetaCyc_GHKX_4053_MONOMER or MetaCyc_GHKX_246_MONOMER or MetaCyc_GHKX_985_MONOMER or MetaCyc_GHKX_2821_MONOMER or MetaCyc_GHKX_2972_MONOMER

852. MNXR20632_i, EC 2.7.11.5
   a phosphorylated isocitrate dehydrogenase + ADP <-> an isocitrate dehydrogenase + ATP  (intracellular)
   Genes: MetaCyc_GHKX_2359_MONOMER

853. MNXR20822_i, EC 2.3.1.-
   a (R)-3-hydroxycerotoyl-[acp] <-> a trans-hexacos-2-enoyl-[acp] + H2O  (intracellular)

854. MNXR9339_i, EC 3.1.3.73
   H2O + adenosylcobalamin 5'-phosphate <-> adenosylcobalamin + phosphate  (intracellular)

855. MNXR61689_i, EC 3.2.1.14
   H2O + chitin <-> chitodextrin  (intracellular)
   Genes: MetaCyc_GHKX_1224_MONOMER

856. MNXR62643_i, EC 3.2.1.14
   H2O + chitodextrin <-> N,N'-diacetylchitobiose  (intracellular)
   Genes: MetaCyc_GHKX_1224_MONOMER

857. MNXR62645_i, EC 3.2.1.52
   H2O + beta-D-GlcpNAc-(1->4)-beta-D-GlcpNAc-(1->4)-beta-D-GlcpNAc <-> N-acetyl-D-glucosamine + N,N'-diacetylchitobiose  (intracellular)
   Genes: MetaCyc_GHKX_677_MONOMER or MetaCyc_GHKX_2253_MONOMER

858. MNXR62644_i, EC 3.2.1.14
   H2O + chitodextrin <-> beta-D-GlcpNAc-(1->4)-beta-D-GlcpNAc-(1->4)-beta-D-GlcpNAc  (intracellular)
   Genes: MetaCyc_GHKX_1224_MONOMER

859. beta-Lactamhydrolase (MNXR37040_i), EC 3.5.2.6
   beta-lactam + H2O <-> a substituted β-amino acid  (intracellular)
   Genes: MetaCyc_GHKX_2023_MONOMER or MetaCyc_GHKX_5791_MONOMER or MetaCyc_GHKX_3513_MONOMER or MetaCyc_GHKX_3844_MONOMER or MetaCyc_GHKX_4865_MONOMER

860. MNXR20312_i
   a protein with oxidized disulfide bonds <-> a protein with reduced sulfide groups  (intracellular)
   Genes: MetaCyc_GHKX_4975_MONOMER or MetaCyc_GHKX_5471_MONOMER or MetaCyc_GHKX_360_MONOMER or MetaCyc_GHKX_370_MONOMER

861. MNXR2850_i, EC 5.3.1.12
   D-galacturonate <-> D-tagaturonate  (intracellular)

862. RXN-14006
   S-methyl-5-thio-D-ribulose 1-phosphate(2-) <-> 1-methylthio-xylulose 5-phosphate: C6H11O7PS  (intracellular)

863. MNXR24138_i, EC 4.2.99.18
   a DNA containing a apyrimidinic site <-> a damaged DNA pyrimidine  (intracellular)
   Genes: MetaCyc_GHKX_2538_MONOMER

864. MNXR20666_i, EC 3.1.3.48
   H2O + a protein-L-tyrosine phosphate <-> a [protein]-L-tyrosine + phosphate  (intracellular)
   Genes: MetaCyc_GHKX_4616_MONOMER or MetaCyc_GHKX_5042_MONOMER or MetaCyc_GHKX_919_MONOMER or MetaCyc_GHKX_6035_MONOMER

865. MNXR19561_i, EC 2.7.10.1, 2.7.10.2
   H(+) + ADP + a protein-L-tyrosine phosphate <-> ATP + a [protein]-L-tyrosine  (intracellular)
   Genes: MetaCyc_GHKX_4614_MONOMER

866. MNXR20028_i, EC 4.2.99.18
   a 3'-terminal unsaturated sugar + a 5'-phosphopolynucleotide <-> a DNA containing abasic site  (intracellular)
   Genes: MetaCyc_GHKX_1756_MONOMER or MetaCyc_GHKX_2538_MONOMER

867. MNXR21736_i, EC 1.11.1.19
   4 H(+) + phthalate(2-) + 2,2'-disulfonyl azobenzene + 3-[(4-amino-6-chloro-1,3,5-triazin-2-yl)amino]benzenesulfonate <-> Reactive Blue 5 + hydrogen peroxide  (intracellular)
   Genes: MetaCyc_GHKX_4640_MONOMER or MetaCyc_GHKX_1438_MONOMER

868. Aliphatic amide hydro-lyase (MNXR35772_i), EC 4.2.1.84
   H2O + a nitrile <-> fatty amide  (intracellular)
   Genes: MetaCyc_GHKX_4157_MONOMER or MetaCyc_GHKX_4158_MONOMER

869. MNXR9196_i, EC 5.4.99.19
   a 16S rRNA pseudouridine516 <-> a 16S rRNA uridine516  (intracellular)
   Genes: MetaCyc_GHKX_6149_MONOMER or MetaCyc_GHKX_1043_MONOMER or MetaCyc_GHKX_1921_MONOMER or MetaCyc_GHKX_1959_MONOMER

870. MNXR24544_i, EC 2.3.1.-
   a (R)-3-hydroxylignoceroyl-[acp] <-> a trans-tetracos-2-enoyl-[acp] + H2O  (intracellular)

871. MNXR62102_i, EC 2.5.1.17
   ATP + cob(I)yrinate a,c-diamide <-> adenosylcob(III)yrinate a,c-diamide + triphosphate(4-)  (intracellular)
   Genes: MetaCyc_GHKX_1204_MONOMER

872. aryl-sulfate sulfohydrolase (MNXR59230_i), EC 3.1.6.1
   H(+) + phenol + sulfate <-> aryl sulfate + H2O  (intracellular)
   Genes: MetaCyc_GHKX_3370_MONOMER or MetaCyc_GHKX_304_MONOMER

873. MNXR62415_i, EC 3.2.1.52
   H2O + an N-acetyl-D-galactosalaminyl-[glycoprotein] <-> Polysaccharide + N-acetyl-beta-D-galactosamine  (intracellular)
   Genes: MetaCyc_GHKX_677_MONOMER or MetaCyc_GHKX_2253_MONOMER

874. 4-hydroxy-3-methoxycinnamoyl-sugar hydrolase (MNXR60385_i), EC 3.1.1.73
   2 H(+) + Polysaccharide + ferulate <-> feruloyl-polysaccharide + H2O  (intracellular)
   Genes: MetaCyc_GHKX_5305_MONOMER or MetaCyc_GHKX_1336_MONOMER

875. MNXR24494_i, EC 2.3.1.-
   a (R)-3-hydroxyarachidoyl-[acp] <-> a trans-eicos-2-enoyl-[acp] + H2O  (intracellular)

876. MNXR24216_i, EC 3.2.2.20
   3-methyladenine + a DNA containing a purinic site <-> a DNA with alkylated adenine + H2O  (intracellular)
   Genes: MetaCyc_GHKX_2928_MONOMER

877. MNXR36219_i, EC 2.7.1.145
   2'-deoxynucleoside 5'-phosphate (0) + ADP <-> ATP + deoxyribonucleoside  (intracellular)
   Genes: MetaCyc_GHKX_278_MONOMER

878. MNXR19906_i, EC 3.4.21.88
   cleaved repressor LexA <-> repressor LexA  (intracellular)
   Genes: MetaCyc_GHKX_1152_MONOMER

879. MNXR11325_i, EC 2.7.8.26
   H(+) + GMP(3-) + adenosylcobalamin 5'-phosphate <-> adenosylcobinamide-GDP + alpha-ribazole 5'-phosphate(2-)  (intracellular)
   Genes: MetaCyc_GHKX_1884_MONOMER

880. MNXR62606_i, EC 3.1.1.29
   H2O + Asn-tRNA(Asn) <-> 2 H(+) + L-asparagine zwitterion + tRNA(Asn)  (intracellular)
   Genes: MetaCyc_GHKX_2237_MONOMER

881. MNXR63859_i, EC 3.1.11.5
   double-stranded DNA <-> a 5'-phosphooligonucleotide  (intracellular)
   Genes: MetaCyc_GHKX_756_MONOMER or MetaCyc_GHKX_757_MONOMER

882. BIOMASS_REACTION
   glycine + L-tyrosine zwitterion + L-aspartate(1-) + L-lysinium(1+) + L-threonine zwitterion + L-isoleucine zwitterion + L-leucine zwitterion + L-valine zwitterion + L-argininium(1+) + L-asparagine zwitterion + glutamate(1-) + L-glutamine zwitterion + L-proline + L-histidine zwitterion + L-alanine zwitterion + L-serine + L-cysteine zwitterion + L-methionine zwitterion + L-phenylalanine + L-tryptophan zwitterion + AMP + GMP(3-) + CMP + UMP(2-) + dAMP + dGMP(2-) + dCMP(2-) + dTMP + glycogen + ATP -> ADP + phosphate + biomass  (biomass)

883. MNXR63593_i, EC 1.11.1.7
   hydrogen peroxide + 2 Betanidin <-> betanidin quinone + 2 H2O + Betanidin  (intracellular)
   Genes: MetaCyc_GHKX_336_MONOMER

884. MNXR19827_i, EC 3.4.11.-, 3.4.11.2, 3.4.21.-
   polypeptide <-> 2 polypeptide  (intracellular)
   Genes: MetaCyc_GHKX_550_MONOMER

885. MNXR6708_i, EC 5.3.3.10
   (3E)-5-oxopent-3-ene-1,2,5-tricarboxylate <-> (3E)-5-oxopent-3-ene-1,2,5-tricarboxylate  (intracellular)
   Genes: MetaCyc_GHKX_4206_MONOMER or MetaCyc_GHKX_3399_MONOMER or MetaCyc_GHKX_4209_MONOMER or MetaCyc_GHKX_4210_MONOMER or MetaCyc_GHKX_5417_MONOMER or MetaCyc_GHKX_1266_MONOMER

886. MNXR20341_i, EC 3.6.1.11
   H2O + long chain polyphosphate <-> long chain polyphosphate + phosphate  (intracellular)
   Genes: MetaCyc_GHKX_850_MONOMER

887. MNXR20651_i, EC 2.7.4.1
   ATP + long chain polyphosphate <-> long chain polyphosphate + ADP  (intracellular)
   Genes: MetaCyc_GHKX_849_MONOMER